One subsystem of SRR9205684.asm1 (Gibbons-Lab/2021_microbiome_course_data), a genome-scale metabolic model of an organism or community that the file does not name: 3 reactions and 3 genes.
The model file names no subsystems; reactions are grouped by the subsystem or pathway that their identifiers have in BiGG, VMH, KEGG or MetaCyc, so a group may be only a fragment of its pathway.

1. Alkaline phosphatase
   Dihydroxyacetone phosphate + H2O → Dihydroxyacetone + Phosphate  (cytosol)
   Genes: k141_66_197

2. Glycerate kinase
   ATP + (R)-Glycerate → 3-Phospho-D-glycerate + ADP + H+  (cytosol)
   Genes: k141_47_138

3. NAD diphosphatase, peroxisomal
   H2O + NAD+ ⇌ AMP + NMN + 2 H+  (cytosol)
   Genes: k141_97_33

Subsystem: Lipid Metabolism